Mus musculus (SchroederLabWSU/ecMMU1868-TPS): Transport, mitochondrial (part 2 of 10)
Organism: Mus musculus
1583 reactions and 54 genes.

reaction | equation | compartment | EC | gene rule | PMID
Octadecanoyl-l-carnitine:carnitine antiport (Cytosol to mitochondira) (reversible) | L-Carnitine [cytoplasm] + 7.76925 prot_Q8VCA0 [cytoplasm] + O-Octadecanoyl-R-Carnitine [mitochondrion] => L-Carnitine [mitochondrion] + O-Octadecanoyl-R-Carnitine [cytoplasm] | several | - | Slc22a19 | -
Octadecanoyl-l-carnitine:carnitine antiport (Cytosol to mitochondira) | L-Carnitine [mitochondrion] + 4.52644 prot_Q9Z306 [cytoplasm] + O-Octadecanoyl-R-Carnitine [cytoplasm] => L-Carnitine [cytoplasm] + O-Octadecanoyl-R-Carnitine [mitochondrion] | several | - | Slc22a4 | -
Octadecanoyl-l-carnitine:carnitine antiport (Cytosol to mitochondira) (reversible) | L-Carnitine [cytoplasm] + 4.52644 prot_Q9Z306 [cytoplasm] + O-Octadecanoyl-R-Carnitine [mitochondrion] => L-Carnitine [mitochondrion] + O-Octadecanoyl-R-Carnitine [cytoplasm] | several | - | Slc22a4 | -
Octadecanoyl-l-carnitine:carnitine antiport (Cytosol to mitochondira) | L-Carnitine [mitochondrion] + 2.68802 prot_Q810T7 [cytoplasm] + O-Octadecanoyl-R-Carnitine [cytoplasm] => L-Carnitine [cytoplasm] + O-Octadecanoyl-R-Carnitine [mitochondrion] | several | - | Slc22a30 | -
Octadecanoyl-l-carnitine:carnitine antiport (Cytosol to mitochondira) (reversible) | L-Carnitine [cytoplasm] + 2.68802 prot_Q810T7 [cytoplasm] + O-Octadecanoyl-R-Carnitine [mitochondrion] => L-Carnitine [mitochondrion] + O-Octadecanoyl-R-Carnitine [cytoplasm] | several | - | Slc22a30 | -
Octadecanoyl-l-carnitine:carnitine antiport (Cytosol to mitochondira) | L-Carnitine [mitochondrion] + 11.7709 prot_Q8VDE6 [cytoplasm] + O-Octadecanoyl-R-Carnitine [cytoplasm] => L-Carnitine [cytoplasm] + O-Octadecanoyl-R-Carnitine [mitochondrion] | several | - | Slc22a26 | -
Octadecanoyl-l-carnitine:carnitine antiport (Cytosol to mitochondira) (reversible) | L-Carnitine [cytoplasm] + 11.7709 prot_Q8VDE6 [cytoplasm] + O-Octadecanoyl-R-Carnitine [mitochondrion] => L-Carnitine [mitochondrion] + O-Octadecanoyl-R-Carnitine [cytoplasm] | several | - | Slc22a26 | -
Octadecanoyl-l-carnitine:carnitine antiport (Cytosol to mitochondira) | L-Carnitine [mitochondrion] + 1.24268 prot_Q8BWE8 [cytoplasm] + O-Octadecanoyl-R-Carnitine [cytoplasm] => L-Carnitine [cytoplasm] + O-Octadecanoyl-R-Carnitine [mitochondrion] | several | - | Slc22a28 | -
Octadecanoyl-l-carnitine:carnitine antiport (Cytosol to mitochondira) (reversible) | L-Carnitine [cytoplasm] + 1.24268 prot_Q8BWE8 [cytoplasm] + O-Octadecanoyl-R-Carnitine [mitochondrion] => L-Carnitine [mitochondrion] + O-Octadecanoyl-R-Carnitine [cytoplasm] | several | - | Slc22a28 | -
Octadecanoyl-l-carnitine:carnitine antiport (Cytosol to mitochondira) | L-Carnitine [mitochondrion] + 3.41735 prot_Q76M72 [cytoplasm] + O-Octadecanoyl-R-Carnitine [cytoplasm] => L-Carnitine [cytoplasm] + O-Octadecanoyl-R-Carnitine [mitochondrion] | several | - | Slc22a27 | -
Octadecanoyl-l-carnitine:carnitine antiport (Cytosol to mitochondira) (reversible) | L-Carnitine [cytoplasm] + 3.41735 prot_Q76M72 [cytoplasm] + O-Octadecanoyl-R-Carnitine [mitochondrion] => L-Carnitine [mitochondrion] + O-Octadecanoyl-R-Carnitine [cytoplasm] | several | - | Slc22a27 | -
Octadecanoyl-l-carnitine:carnitine antiport (Cytosol to mitochondira) | L-Carnitine [mitochondrion] + 1.49338 prot_A0JNU1 [cytoplasm] + O-Octadecanoyl-R-Carnitine [cytoplasm] => L-Carnitine [cytoplasm] + O-Octadecanoyl-R-Carnitine [mitochondrion] | several | - | Slc22a29 | -
Octadecanoyl-l-carnitine:carnitine antiport (Cytosol to mitochondira) (reversible) | L-Carnitine [cytoplasm] + 1.49338 prot_A0JNU1 [cytoplasm] + O-Octadecanoyl-R-Carnitine [mitochondrion] => L-Carnitine [mitochondrion] + O-Octadecanoyl-R-Carnitine [cytoplasm] | several | - | Slc22a29 | -
Octadecanoyl-l-carnitine:carnitine antiport (Cytosol to mitochondira) | L-Carnitine [mitochondrion] + 17.7162 prot_A0A3B2WB35 [cytoplasm] + O-Octadecanoyl-R-Carnitine [cytoplasm] => L-Carnitine [cytoplasm] + O-Octadecanoyl-R-Carnitine [mitochondrion] | several | - | Slc22a1 | -
Octadecanoyl-l-carnitine:carnitine antiport (Cytosol to mitochondira) (reversible) | L-Carnitine [cytoplasm] + 17.7162 prot_A0A3B2WB35 [cytoplasm] + O-Octadecanoyl-R-Carnitine [mitochondrion] => L-Carnitine [mitochondrion] + O-Octadecanoyl-R-Carnitine [cytoplasm] | several | - | Slc22a1 | -
Octadecanoyl-l-carnitine:carnitine antiport (Cytosol to mitochondira) | L-Carnitine [mitochondrion] + 4.63563 prot_Q7TPW6 [cytoplasm] + O-Octadecanoyl-R-Carnitine [cytoplasm] => L-Carnitine [cytoplasm] + O-Octadecanoyl-R-Carnitine [mitochondrion] | several | - | Slc25a20 | -
Octadecanoyl-l-carnitine:carnitine antiport (Cytosol to mitochondira) (reversible) | L-Carnitine [cytoplasm] + 4.63563 prot_Q7TPW6 [cytoplasm] + O-Octadecanoyl-R-Carnitine [mitochondrion] => L-Carnitine [mitochondrion] + O-Octadecanoyl-R-Carnitine [cytoplasm] | several | - | Slc25a20 | -
Octadecanoyl-l-carnitine:carnitine antiport (Cytosol to mitochondira) | L-Carnitine [mitochondrion] + 0.415778 prot_Q8BL03 [cytoplasm] + O-Octadecanoyl-R-Carnitine [cytoplasm] => L-Carnitine [cytoplasm] + O-Octadecanoyl-R-Carnitine [mitochondrion] | several | - | Slc25a29 | -
Octadecanoyl-l-carnitine:carnitine antiport (Cytosol to mitochondira) (reversible) | L-Carnitine [cytoplasm] + 0.415778 prot_Q8BL03 [cytoplasm] + O-Octadecanoyl-R-Carnitine [mitochondrion] => L-Carnitine [mitochondrion] + O-Octadecanoyl-R-Carnitine [cytoplasm] | several | - | Slc25a29 | -
(9Z)-octadecenoyl-l-carnitine:carnitine antiport (Cytosol to mitochondira) | L-Carnitine [mitochondrion] + L-Oleoylcarnitine [cytoplasm] + 3.84515 prot_Q7TPW6 [cytoplasm] => L-Carnitine [cytoplasm] + L-Oleoylcarnitine [mitochondrion] | several | - | Slc25a20 | -
(9Z)-octadecenoyl-l-carnitine:carnitine antiport (Cytosol to mitochondira) (reversible) | L-Carnitine [cytoplasm] + L-Oleoylcarnitine [mitochondrion] + 3.84515 prot_Q7TPW6 [cytoplasm] => L-Carnitine [mitochondrion] + L-Oleoylcarnitine [cytoplasm] | several | - | Slc25a20 | -
(9Z,12Z)-octadecadienoyl-l-carnitine:carnitine antiport (Cytosol to mitochondira) | L-Carnitine [mitochondrion] + Linoleyl Carnitine [cytoplasm] + 5.85695 prot_Q8VCA0 [cytoplasm] => L-Carnitine [cytoplasm] + Linoleyl Carnitine [mitochondrion] | several | - | Slc22a19 | -
(9Z,12Z)-octadecadienoyl-l-carnitine:carnitine antiport (Cytosol to mitochondira) (reversible) | L-Carnitine [cytoplasm] + Linoleyl Carnitine [mitochondrion] + 5.85695 prot_Q8VCA0 [cytoplasm] => L-Carnitine [mitochondrion] + Linoleyl Carnitine [cytoplasm] | several | - | Slc22a19 | -
(9Z,12Z)-octadecadienoyl-l-carnitine:carnitine antiport (Cytosol to mitochondira) | L-Carnitine [mitochondrion] + Linoleyl Carnitine [cytoplasm] + 3.68129 prot_Q9Z306 [cytoplasm] => L-Carnitine [cytoplasm] + Linoleyl Carnitine [mitochondrion] | several | - | Slc22a4 | -
(9Z,12Z)-octadecadienoyl-l-carnitine:carnitine antiport (Cytosol to mitochondira) (reversible) | L-Carnitine [cytoplasm] + Linoleyl Carnitine [mitochondrion] + 3.68129 prot_Q9Z306 [cytoplasm] => L-Carnitine [mitochondrion] + Linoleyl Carnitine [cytoplasm] | several | - | Slc22a4 | -
(9Z,12Z)-octadecadienoyl-l-carnitine:carnitine antiport (Cytosol to mitochondira) | L-Carnitine [mitochondrion] + Linoleyl Carnitine [cytoplasm] + 2.29832 prot_Q810T7 [cytoplasm] => L-Carnitine [cytoplasm] + Linoleyl Carnitine [mitochondrion] | several | - | Slc22a30 | -
(9Z,12Z)-octadecadienoyl-l-carnitine:carnitine antiport (Cytosol to mitochondira) (reversible) | L-Carnitine [cytoplasm] + Linoleyl Carnitine [mitochondrion] + 2.29832 prot_Q810T7 [cytoplasm] => L-Carnitine [mitochondrion] + Linoleyl Carnitine [cytoplasm] | several | - | Slc22a30 | -
(9Z,12Z)-octadecadienoyl-l-carnitine:carnitine antiport (Cytosol to mitochondira) | L-Carnitine [mitochondrion] + Linoleyl Carnitine [cytoplasm] + 7.2036 prot_Q8VDE6 [cytoplasm] => L-Carnitine [cytoplasm] + Linoleyl Carnitine [mitochondrion] | several | - | Slc22a26 | -
(9Z,12Z)-octadecadienoyl-l-carnitine:carnitine antiport (Cytosol to mitochondira) (reversible) | L-Carnitine [cytoplasm] + Linoleyl Carnitine [mitochondrion] + 7.2036 prot_Q8VDE6 [cytoplasm] => L-Carnitine [mitochondrion] + Linoleyl Carnitine [cytoplasm] | several | - | Slc22a26 | -
(9Z,12Z)-octadecadienoyl-l-carnitine:carnitine antiport (Cytosol to mitochondira) | L-Carnitine [mitochondrion] + Linoleyl Carnitine [cytoplasm] + 1.08495 prot_Q8BWE8 [cytoplasm] => L-Carnitine [cytoplasm] + Linoleyl Carnitine [mitochondrion] | several | - | Slc22a28 | -
(9Z,12Z)-octadecadienoyl-l-carnitine:carnitine antiport (Cytosol to mitochondira) (reversible) | L-Carnitine [cytoplasm] + Linoleyl Carnitine [mitochondrion] + 1.08495 prot_Q8BWE8 [cytoplasm] => L-Carnitine [mitochondrion] + Linoleyl Carnitine [cytoplasm] | several | - | Slc22a28 | -
(9Z,12Z)-octadecadienoyl-l-carnitine:carnitine antiport (Cytosol to mitochondira) | L-Carnitine [mitochondrion] + Linoleyl Carnitine [cytoplasm] + 2.93122 prot_Q76M72 [cytoplasm] => L-Carnitine [cytoplasm] + Linoleyl Carnitine [mitochondrion] | several | - | Slc22a27 | -
(9Z,12Z)-octadecadienoyl-l-carnitine:carnitine antiport (Cytosol to mitochondira) (reversible) | L-Carnitine [cytoplasm] + Linoleyl Carnitine [mitochondrion] + 2.93122 prot_Q76M72 [cytoplasm] => L-Carnitine [mitochondrion] + Linoleyl Carnitine [cytoplasm] | several | - | Slc22a27 | -
(9Z,12Z)-octadecadienoyl-l-carnitine:carnitine antiport (Cytosol to mitochondira) | L-Carnitine [mitochondrion] + Linoleyl Carnitine [cytoplasm] + 1.29802 prot_A0JNU1 [cytoplasm] => L-Carnitine [cytoplasm] + Linoleyl Carnitine [mitochondrion] | several | - | Slc22a29 | -
(9Z,12Z)-octadecadienoyl-l-carnitine:carnitine antiport (Cytosol to mitochondira) (reversible) | L-Carnitine [cytoplasm] + Linoleyl Carnitine [mitochondrion] + 1.29802 prot_A0JNU1 [cytoplasm] => L-Carnitine [mitochondrion] + Linoleyl Carnitine [cytoplasm] | several | - | Slc22a29 | -
(9Z,12Z)-octadecadienoyl-l-carnitine:carnitine antiport (Cytosol to mitochondira) | L-Carnitine [mitochondrion] + Linoleyl Carnitine [cytoplasm] + 10.8715 prot_A0A3B2WB35 [cytoplasm] => L-Carnitine [cytoplasm] + Linoleyl Carnitine [mitochondrion] | several | - | Slc22a1 | -
(9Z,12Z)-octadecadienoyl-l-carnitine:carnitine antiport (Cytosol to mitochondira) (reversible) | L-Carnitine [cytoplasm] + Linoleyl Carnitine [mitochondrion] + 10.8715 prot_A0A3B2WB35 [cytoplasm] => L-Carnitine [mitochondrion] + Linoleyl Carnitine [cytoplasm] | several | - | Slc22a1 | -
(9Z,12Z)-octadecadienoyl-l-carnitine:carnitine antiport (Cytosol to mitochondira) | L-Carnitine [mitochondrion] + Linoleyl Carnitine [cytoplasm] + 3.13485 prot_Q7TPW6 [cytoplasm] => L-Carnitine [cytoplasm] + Linoleyl Carnitine [mitochondrion] | several | - | Slc25a20 | -
(9Z,12Z)-octadecadienoyl-l-carnitine:carnitine antiport (Cytosol to mitochondira) (reversible) | L-Carnitine [cytoplasm] + Linoleyl Carnitine [mitochondrion] + 3.13485 prot_Q7TPW6 [cytoplasm] => L-Carnitine [mitochondrion] + Linoleyl Carnitine [cytoplasm] | several | - | Slc25a20 | -
(9Z,12Z)-octadecadienoyl-l-carnitine:carnitine antiport (Cytosol to mitochondira) | L-Carnitine [mitochondrion] + Linoleyl Carnitine [cytoplasm] + 0.29562 prot_Q8BL03 [cytoplasm] => L-Carnitine [cytoplasm] + Linoleyl Carnitine [mitochondrion] | several | - | Slc25a29 | -
(9Z,12Z)-octadecadienoyl-l-carnitine:carnitine antiport (Cytosol to mitochondira) (reversible) | L-Carnitine [cytoplasm] + Linoleyl Carnitine [mitochondrion] + 0.29562 prot_Q8BL03 [cytoplasm] => L-Carnitine [mitochondrion] + Linoleyl Carnitine [cytoplasm] | several | - | Slc25a29 | -
(6Z,9Z,12Z)-octadecatrienoyl-l-carnitine:carnitine antiport (Cytosol to mitochondira) | L-Carnitine [mitochondrion] + Gamma-Linolenoylcarnitine [cytoplasm] + 7.81775 prot_Q8VCA0 [cytoplasm] => L-Carnitine [cytoplasm] + Gamma-Linolenoylcarnitine [mitochondrion] | several | - | Slc22a19 | -
(6Z,9Z,12Z)-octadecatrienoyl-l-carnitine:carnitine antiport (Cytosol to mitochondira) (reversible) | L-Carnitine [cytoplasm] + Gamma-Linolenoylcarnitine [mitochondrion] + 7.81775 prot_Q8VCA0 [cytoplasm] => L-Carnitine [mitochondrion] + Gamma-Linolenoylcarnitine [cytoplasm] | several | - | Slc22a19 | -
(6Z,9Z,12Z)-octadecatrienoyl-l-carnitine:carnitine antiport (Cytosol to mitochondira) | L-Carnitine [mitochondrion] + Gamma-Linolenoylcarnitine [cytoplasm] + 4.52644 prot_Q9Z306 [cytoplasm] => L-Carnitine [cytoplasm] + Gamma-Linolenoylcarnitine [mitochondrion] | several | - | Slc22a4 | -
(6Z,9Z,12Z)-octadecatrienoyl-l-carnitine:carnitine antiport (Cytosol to mitochondira) (reversible) | L-Carnitine [cytoplasm] + Gamma-Linolenoylcarnitine [mitochondrion] + 4.52644 prot_Q9Z306 [cytoplasm] => L-Carnitine [mitochondrion] + Gamma-Linolenoylcarnitine [cytoplasm] | several | - | Slc22a4 | -
(6Z,9Z,12Z)-octadecatrienoyl-l-carnitine:carnitine antiport (Cytosol to mitochondira) | L-Carnitine [mitochondrion] + Gamma-Linolenoylcarnitine [cytoplasm] + 3.09369 prot_Q810T7 [cytoplasm] => L-Carnitine [cytoplasm] + Gamma-Linolenoylcarnitine [mitochondrion] | several | - | Slc22a30 | -
(6Z,9Z,12Z)-octadecatrienoyl-l-carnitine:carnitine antiport (Cytosol to mitochondira) (reversible) | L-Carnitine [cytoplasm] + Gamma-Linolenoylcarnitine [mitochondrion] + 3.09369 prot_Q810T7 [cytoplasm] => L-Carnitine [mitochondrion] + Gamma-Linolenoylcarnitine [cytoplasm] | several | - | Slc22a30 | -
(6Z,9Z,12Z)-octadecatrienoyl-l-carnitine:carnitine antiport (Cytosol to mitochondira) | L-Carnitine [mitochondrion] + Gamma-Linolenoylcarnitine [cytoplasm] + 13.5719 prot_Q8VDE6 [cytoplasm] => L-Carnitine [cytoplasm] + Gamma-Linolenoylcarnitine [mitochondrion] | several | - | Slc22a26 | -
(6Z,9Z,12Z)-octadecatrienoyl-l-carnitine:carnitine antiport (Cytosol to mitochondira) (reversible) | L-Carnitine [cytoplasm] + Gamma-Linolenoylcarnitine [mitochondrion] + 13.5719 prot_Q8VDE6 [cytoplasm] => L-Carnitine [mitochondrion] + Gamma-Linolenoylcarnitine [cytoplasm] | several | - | Slc22a26 | -
(6Z,9Z,12Z)-octadecatrienoyl-l-carnitine:carnitine antiport (Cytosol to mitochondira) | L-Carnitine [mitochondrion] + Gamma-Linolenoylcarnitine [cytoplasm] + 1.24268 prot_Q8BWE8 [cytoplasm] => L-Carnitine [cytoplasm] + Gamma-Linolenoylcarnitine [mitochondrion] | several | - | Slc22a28 | -
(6Z,9Z,12Z)-octadecatrienoyl-l-carnitine:carnitine antiport (Cytosol to mitochondira) (reversible) | L-Carnitine [cytoplasm] + Gamma-Linolenoylcarnitine [mitochondrion] + 1.24268 prot_Q8BWE8 [cytoplasm] => L-Carnitine [mitochondrion] + Gamma-Linolenoylcarnitine [cytoplasm] | several | - | Slc22a28 | -
(6Z,9Z,12Z)-octadecatrienoyl-l-carnitine:carnitine antiport (Cytosol to mitochondira) | L-Carnitine [mitochondrion] + Gamma-Linolenoylcarnitine [cytoplasm] + 3.94468 prot_Q76M72 [cytoplasm] => L-Carnitine [cytoplasm] + Gamma-Linolenoylcarnitine [mitochondrion] | several | - | Slc22a27 | -
(6Z,9Z,12Z)-octadecatrienoyl-l-carnitine:carnitine antiport (Cytosol to mitochondira) (reversible) | L-Carnitine [cytoplasm] + Gamma-Linolenoylcarnitine [mitochondrion] + 3.94468 prot_Q76M72 [cytoplasm] => L-Carnitine [mitochondrion] + Gamma-Linolenoylcarnitine [cytoplasm] | several | - | Slc22a27 | -
(6Z,9Z,12Z)-octadecatrienoyl-l-carnitine:carnitine antiport (Cytosol to mitochondira) | L-Carnitine [mitochondrion] + Gamma-Linolenoylcarnitine [cytoplasm] + 1.49338 prot_A0JNU1 [cytoplasm] => L-Carnitine [cytoplasm] + Gamma-Linolenoylcarnitine [mitochondrion] | several | - | Slc22a29 | -
(6Z,9Z,12Z)-octadecatrienoyl-l-carnitine:carnitine antiport (Cytosol to mitochondira) (reversible) | L-Carnitine [cytoplasm] + Gamma-Linolenoylcarnitine [mitochondrion] + 1.49338 prot_A0JNU1 [cytoplasm] => L-Carnitine [mitochondrion] + Gamma-Linolenoylcarnitine [cytoplasm] | several | - | Slc22a29 | -
(6Z,9Z,12Z)-octadecatrienoyl-l-carnitine:carnitine antiport (Cytosol to mitochondira) | L-Carnitine [mitochondrion] + Gamma-Linolenoylcarnitine [cytoplasm] + 25.5549 prot_A0A3B2WB35 [cytoplasm] => L-Carnitine [cytoplasm] + Gamma-Linolenoylcarnitine [mitochondrion] | several | - | Slc22a1 | -
(6Z,9Z,12Z)-octadecatrienoyl-l-carnitine:carnitine antiport (Cytosol to mitochondira) (reversible) | L-Carnitine [cytoplasm] + Gamma-Linolenoylcarnitine [mitochondrion] + 25.5549 prot_A0A3B2WB35 [cytoplasm] => L-Carnitine [mitochondrion] + Gamma-Linolenoylcarnitine [cytoplasm] | several | - | Slc22a1 | -
(6Z,9Z,12Z)-octadecatrienoyl-l-carnitine:carnitine antiport (Cytosol to mitochondira) | L-Carnitine [mitochondrion] + Gamma-Linolenoylcarnitine [cytoplasm] + 5.36892 prot_Q7TPW6 [cytoplasm] => L-Carnitine [cytoplasm] + Gamma-Linolenoylcarnitine [mitochondrion] | several | - | Slc25a20 | -
(6Z,9Z,12Z)-octadecatrienoyl-l-carnitine:carnitine antiport (Cytosol to mitochondira) (reversible) | L-Carnitine [cytoplasm] + Gamma-Linolenoylcarnitine [mitochondrion] + 5.36892 prot_Q7TPW6 [cytoplasm] => L-Carnitine [mitochondrion] + Gamma-Linolenoylcarnitine [cytoplasm] | several | - | Slc25a20 | -
(6Z,9Z,12Z)-octadecatrienoyl-l-carnitine:carnitine antiport (Cytosol to mitochondira) | L-Carnitine [mitochondrion] + Gamma-Linolenoylcarnitine [cytoplasm] + 0.415778 prot_Q8BL03 [cytoplasm] => L-Carnitine [cytoplasm] + Gamma-Linolenoylcarnitine [mitochondrion] | several | - | Slc25a29 | -
(6Z,9Z,12Z)-octadecatrienoyl-l-carnitine:carnitine antiport (Cytosol to mitochondira) (reversible) | L-Carnitine [cytoplasm] + Gamma-Linolenoylcarnitine [mitochondrion] + 0.415778 prot_Q8BL03 [cytoplasm] => L-Carnitine [mitochondrion] + Gamma-Linolenoylcarnitine [cytoplasm] | several | - | Slc25a29 | -
L carnitine transport out of mitochondria via diffusion | L-Carnitine [mitochondrion] + 5.36892 prot_Q7TPW6 [cytoplasm] => L-Carnitine [cytoplasm] | several | - | Slc25a20 | -
L carnitine transport out of mitochondria via diffusion (reversible) | L-Carnitine [cytoplasm] + 5.36892 prot_Q7TPW6 [cytoplasm] => L-Carnitine [mitochondrion] | several | - | Slc25a20 | -
HMR 2603 (reversible) | Dodecanoylcarnitine [cytoplasm] + L-Carnitine [mitochondrion] + 7.64074 prot_Q8VCA0 [cytoplasm] => Dodecanoylcarnitine [mitochondrion] + L-Carnitine [cytoplasm] | several | - | Slc22a19 | -
HMR 2603 | Dodecanoylcarnitine [mitochondrion] + L-Carnitine [cytoplasm] + 7.64074 prot_Q8VCA0 [cytoplasm] => Dodecanoylcarnitine [cytoplasm] + L-Carnitine [mitochondrion] | several | - | Slc22a19 | -
HMR 2603 (reversible) | Dodecanoylcarnitine [cytoplasm] + L-Carnitine [mitochondrion] + 4.52644 prot_Q9Z306 [cytoplasm] => Dodecanoylcarnitine [mitochondrion] + L-Carnitine [cytoplasm] | several | - | Slc22a4 | -
HMR 2603 | Dodecanoylcarnitine [mitochondrion] + L-Carnitine [cytoplasm] + 4.52644 prot_Q9Z306 [cytoplasm] => Dodecanoylcarnitine [cytoplasm] + L-Carnitine [mitochondrion] | several | - | Slc22a4 | -
HMR 2603 (reversible) | Dodecanoylcarnitine [cytoplasm] + L-Carnitine [mitochondrion] + 2.77544 prot_Q810T7 [cytoplasm] => Dodecanoylcarnitine [mitochondrion] + L-Carnitine [cytoplasm] | several | - | Slc22a30 | -
HMR 2603 | Dodecanoylcarnitine [mitochondrion] + L-Carnitine [cytoplasm] + 2.77544 prot_Q810T7 [cytoplasm] => Dodecanoylcarnitine [cytoplasm] + L-Carnitine [mitochondrion] | several | - | Slc22a30 | -
HMR 2603 (reversible) | Dodecanoylcarnitine [cytoplasm] + L-Carnitine [mitochondrion] + 10.4449 prot_Q8VDE6 [cytoplasm] => Dodecanoylcarnitine [mitochondrion] + L-Carnitine [cytoplasm] | several | - | Slc22a26 | -
HMR 2603 | Dodecanoylcarnitine [mitochondrion] + L-Carnitine [cytoplasm] + 10.4449 prot_Q8VDE6 [cytoplasm] => Dodecanoylcarnitine [cytoplasm] + L-Carnitine [mitochondrion] | several | - | Slc22a26 | -
HMR 2603 (reversible) | Dodecanoylcarnitine [cytoplasm] + L-Carnitine [mitochondrion] + 1.24268 prot_Q8BWE8 [cytoplasm] => Dodecanoylcarnitine [mitochondrion] + L-Carnitine [cytoplasm] | several | - | Slc22a28 | -
HMR 2603 | Dodecanoylcarnitine [mitochondrion] + L-Carnitine [cytoplasm] + 1.24268 prot_Q8BWE8 [cytoplasm] => Dodecanoylcarnitine [cytoplasm] + L-Carnitine [mitochondrion] | several | - | Slc22a28 | -
HMR 2603 (reversible) | Dodecanoylcarnitine [cytoplasm] + L-Carnitine [mitochondrion] + 3.52657 prot_Q76M72 [cytoplasm] => Dodecanoylcarnitine [mitochondrion] + L-Carnitine [cytoplasm] | several | - | Slc22a27 | -
HMR 2603 | Dodecanoylcarnitine [mitochondrion] + L-Carnitine [cytoplasm] + 3.52657 prot_Q76M72 [cytoplasm] => Dodecanoylcarnitine [cytoplasm] + L-Carnitine [mitochondrion] | several | - | Slc22a27 | -
HMR 2603 (reversible) | Dodecanoylcarnitine [cytoplasm] + L-Carnitine [mitochondrion] + 1.49338 prot_A0JNU1 [cytoplasm] => Dodecanoylcarnitine [mitochondrion] + L-Carnitine [cytoplasm] | several | - | Slc22a29 | -
HMR 2603 | Dodecanoylcarnitine [mitochondrion] + L-Carnitine [cytoplasm] + 1.49338 prot_A0JNU1 [cytoplasm] => Dodecanoylcarnitine [cytoplasm] + L-Carnitine [mitochondrion] | several | - | Slc22a29 | -
HMR 2603 (reversible) | Dodecanoylcarnitine [cytoplasm] + L-Carnitine [mitochondrion] + 16.2393 prot_A0A3B2WB35 [cytoplasm] => Dodecanoylcarnitine [mitochondrion] + L-Carnitine [cytoplasm] | several | - | Slc22a1 | -
HMR 2603 | Dodecanoylcarnitine [mitochondrion] + L-Carnitine [cytoplasm] + 16.2393 prot_A0A3B2WB35 [cytoplasm] => Dodecanoylcarnitine [cytoplasm] + L-Carnitine [mitochondrion] | several | - | Slc22a1 | -
HMR 2603 (reversible) | Dodecanoylcarnitine [cytoplasm] + L-Carnitine [mitochondrion] + 4.32434 prot_Q7TPW6 [cytoplasm] => Dodecanoylcarnitine [mitochondrion] + L-Carnitine [cytoplasm] | several | - | Slc25a20 | -
HMR 2603 | Dodecanoylcarnitine [mitochondrion] + L-Carnitine [cytoplasm] + 4.32434 prot_Q7TPW6 [cytoplasm] => Dodecanoylcarnitine [cytoplasm] + L-Carnitine [mitochondrion] | several | - | Slc25a20 | -
HMR 2603 (reversible) | Dodecanoylcarnitine [cytoplasm] + L-Carnitine [mitochondrion] + 0.415778 prot_Q8BL03 [cytoplasm] => Dodecanoylcarnitine [mitochondrion] + L-Carnitine [cytoplasm] | several | - | Slc25a29 | -
HMR 2603 | Dodecanoylcarnitine [mitochondrion] + L-Carnitine [cytoplasm] + 0.415778 prot_Q8BL03 [cytoplasm] => Dodecanoylcarnitine [cytoplasm] + L-Carnitine [mitochondrion] | several | - | Slc25a29 | -
Carnitine O-Acetyltransferase (reversible) | L-Carnitine [mitochondrion] + Lauroyl Coenzyme A [mitochondrion] + 0.195369 prot_H7BX88 [cytoplasm] => Dodecanoylcarnitine [mitochondrion] + Coenzyme A [mitochondrion] | several | - | Crat | -
Carnitine O-Acetyltransferase | Dodecanoylcarnitine [mitochondrion] + Coenzyme A [mitochondrion] + 0.195369 prot_H7BX88 [cytoplasm] => L-Carnitine [mitochondrion] + Lauroyl Coenzyme A [mitochondrion] | several | - | Crat | -
Carnitine O-Acetyltransferase (reversible) | L-Carnitine [mitochondrion] + Lauroyl Coenzyme A [mitochondrion] + 0.0132414 prot_A2A8E7 [cytoplasm] => Dodecanoylcarnitine [mitochondrion] + Coenzyme A [mitochondrion] | several | - | Cpt2 | -
Carnitine O-Acetyltransferase | Dodecanoylcarnitine [mitochondrion] + Coenzyme A [mitochondrion] + 0.0132414 prot_A2A8E7 [cytoplasm] => L-Carnitine [mitochondrion] + Lauroyl Coenzyme A [mitochondrion] | several | - | Cpt2 | -
HMR 2609 (reversible) | Tetradecanoylcarnitine [cytoplasm] + L-Carnitine [mitochondrion] + 7.71606 prot_Q8VCA0 [cytoplasm] => Tetradecanoylcarnitine [mitochondrion] + L-Carnitine [cytoplasm] | several | - | Slc22a19 | -
HMR 2609 | Tetradecanoylcarnitine [mitochondrion] + L-Carnitine [cytoplasm] + 7.71606 prot_Q8VCA0 [cytoplasm] => Tetradecanoylcarnitine [cytoplasm] + L-Carnitine [mitochondrion] | several | - | Slc22a19 | -
HMR 2609 (reversible) | Tetradecanoylcarnitine [cytoplasm] + L-Carnitine [mitochondrion] + 4.52644 prot_Q9Z306 [cytoplasm] => Tetradecanoylcarnitine [mitochondrion] + L-Carnitine [cytoplasm] | several | - | Slc22a4 | -
HMR 2609 | Tetradecanoylcarnitine [mitochondrion] + L-Carnitine [cytoplasm] + 4.52644 prot_Q9Z306 [cytoplasm] => Tetradecanoylcarnitine [cytoplasm] + L-Carnitine [mitochondrion] | several | - | Slc22a4 | -
HMR 2609 (reversible) | Tetradecanoylcarnitine [cytoplasm] + L-Carnitine [mitochondrion] + 2.74567 prot_Q810T7 [cytoplasm] => Tetradecanoylcarnitine [mitochondrion] + L-Carnitine [cytoplasm] | several | - | Slc22a30 | -
HMR 2609 | Tetradecanoylcarnitine [mitochondrion] + L-Carnitine [cytoplasm] + 2.74567 prot_Q810T7 [cytoplasm] => Tetradecanoylcarnitine [cytoplasm] + L-Carnitine [mitochondrion] | several | - | Slc22a30 | -
HMR 2609 (reversible) | Tetradecanoylcarnitine [cytoplasm] + L-Carnitine [mitochondrion] + 10.9472 prot_Q8VDE6 [cytoplasm] => Tetradecanoylcarnitine [mitochondrion] + L-Carnitine [cytoplasm] | several | - | Slc22a26 | -
HMR 2609 | Tetradecanoylcarnitine [mitochondrion] + L-Carnitine [cytoplasm] + 10.9472 prot_Q8VDE6 [cytoplasm] => Tetradecanoylcarnitine [cytoplasm] + L-Carnitine [mitochondrion] | several | - | Slc22a26 | -
HMR 2609 (reversible) | Tetradecanoylcarnitine [cytoplasm] + L-Carnitine [mitochondrion] + 1.24268 prot_Q8BWE8 [cytoplasm] => Tetradecanoylcarnitine [mitochondrion] + L-Carnitine [cytoplasm] | several | - | Slc22a28 | -
HMR 2609 | Tetradecanoylcarnitine [mitochondrion] + L-Carnitine [cytoplasm] + 1.24268 prot_Q8BWE8 [cytoplasm] => Tetradecanoylcarnitine [cytoplasm] + L-Carnitine [mitochondrion] | several | - | Slc22a28 | -
HMR 2609 (reversible) | Tetradecanoylcarnitine [cytoplasm] + L-Carnitine [mitochondrion] + 3.49058 prot_Q76M72 [cytoplasm] => Tetradecanoylcarnitine [mitochondrion] + L-Carnitine [cytoplasm] | several | - | Slc22a27 | -
HMR 2609 | Tetradecanoylcarnitine [mitochondrion] + L-Carnitine [cytoplasm] + 3.49058 prot_Q76M72 [cytoplasm] => Tetradecanoylcarnitine [cytoplasm] + L-Carnitine [mitochondrion] | several | - | Slc22a27 | -
HMR 2609 (reversible) | Tetradecanoylcarnitine [cytoplasm] + L-Carnitine [mitochondrion] + 1.49338 prot_A0JNU1 [cytoplasm] => Tetradecanoylcarnitine [mitochondrion] + L-Carnitine [cytoplasm] | several | - | Slc22a29 | -
HMR 2609 | Tetradecanoylcarnitine [mitochondrion] + L-Carnitine [cytoplasm] + 1.49338 prot_A0JNU1 [cytoplasm] => Tetradecanoylcarnitine [cytoplasm] + L-Carnitine [mitochondrion] | several | - | Slc22a29 | -
HMR 2609 (reversible) | Tetradecanoylcarnitine [cytoplasm] + L-Carnitine [mitochondrion] + 16.8061 prot_A0A3B2WB35 [cytoplasm] => Tetradecanoylcarnitine [mitochondrion] + L-Carnitine [cytoplasm] | several | - | Slc22a1 | -
HMR 2609 | Tetradecanoylcarnitine [mitochondrion] + L-Carnitine [cytoplasm] + 16.8061 prot_A0A3B2WB35 [cytoplasm] => Tetradecanoylcarnitine [cytoplasm] + L-Carnitine [mitochondrion] | several | - | Slc22a1 | -
HMR 2609 (reversible) | Tetradecanoylcarnitine [cytoplasm] + L-Carnitine [mitochondrion] + 4.43685 prot_Q7TPW6 [cytoplasm] => Tetradecanoylcarnitine [mitochondrion] + L-Carnitine [cytoplasm] | several | - | Slc25a20 | -
HMR 2609 | Tetradecanoylcarnitine [mitochondrion] + L-Carnitine [cytoplasm] + 4.43685 prot_Q7TPW6 [cytoplasm] => Tetradecanoylcarnitine [cytoplasm] + L-Carnitine [mitochondrion] | several | - | Slc25a20 | -
HMR 2609 (reversible) | Tetradecanoylcarnitine [cytoplasm] + L-Carnitine [mitochondrion] + 0.415778 prot_Q8BL03 [cytoplasm] => Tetradecanoylcarnitine [mitochondrion] + L-Carnitine [cytoplasm] | several | - | Slc25a29 | -
HMR 2609 | Tetradecanoylcarnitine [mitochondrion] + L-Carnitine [cytoplasm] + 0.415778 prot_Q8BL03 [cytoplasm] => Tetradecanoylcarnitine [cytoplasm] + L-Carnitine [mitochondrion] | several | - | Slc25a29 | -
Carnitine O-Acetyltransferase (reversible) | L-Carnitine [mitochondrion] + 0.195369 prot_H7BX88 [cytoplasm] + Myristoyl Coenzyme A [mitochondrion] => Tetradecanoylcarnitine [mitochondrion] + Coenzyme A [mitochondrion] | several | - | Crat | -
Carnitine O-Acetyltransferase | Tetradecanoylcarnitine [mitochondrion] + Coenzyme A [mitochondrion] + 0.195369 prot_H7BX88 [cytoplasm] => L-Carnitine [mitochondrion] + Myristoyl Coenzyme A [mitochondrion] | several | - | Crat | -
Carnitine O-Acetyltransferase (reversible) | L-Carnitine [mitochondrion] + 0.0132414 prot_A2A8E7 [cytoplasm] + Myristoyl Coenzyme A [mitochondrion] => Tetradecanoylcarnitine [mitochondrion] + Coenzyme A [mitochondrion] | several | - | Cpt2 | -
Carnitine O-Acetyltransferase | Tetradecanoylcarnitine [mitochondrion] + Coenzyme A [mitochondrion] + 0.0132414 prot_A2A8E7 [cytoplasm] => L-Carnitine [mitochondrion] + Myristoyl Coenzyme A [mitochondrion] | several | - | Cpt2 | -
Carnitine O-Acetyltransferase | 9E-Tetradecenoyl Coenzyme A [mitochondrion] + L-Carnitine [mitochondrion] + Proton [mitochondrion] + Nicotinamide Adenine Dinucleotide - Reduced [cytoplasm] + 0.195369 prot_H7BX88 [cytoplasm] => Coenzyme A [mitochondrion] + Nicotinamide Adenine Dinucleotide [cytoplasm] + Tetradecenoylcarnitine(5) [mitochondrion] | several | - | Crat | -
Carnitine O-Acetyltransferase (reversible) | Coenzyme A [mitochondrion] + Nicotinamide Adenine Dinucleotide [cytoplasm] + 0.195369 prot_H7BX88 [cytoplasm] + Tetradecenoylcarnitine(5) [mitochondrion] => 9E-Tetradecenoyl Coenzyme A [mitochondrion] + L-Carnitine [mitochondrion] + Proton [mitochondrion] + Nicotinamide Adenine Dinucleotide - Reduced [cytoplasm] | several | - | Crat | -
Carnitine O-Acetyltransferase | 9E-Tetradecenoyl Coenzyme A [mitochondrion] + L-Carnitine [mitochondrion] + Proton [mitochondrion] + Nicotinamide Adenine Dinucleotide - Reduced [cytoplasm] + 0.0132414 prot_A2A8E7 [cytoplasm] => Coenzyme A [mitochondrion] + Nicotinamide Adenine Dinucleotide [cytoplasm] + Tetradecenoylcarnitine(5) [mitochondrion] | several | - | Cpt2 | -
Carnitine O-Acetyltransferase (reversible) | Coenzyme A [mitochondrion] + Nicotinamide Adenine Dinucleotide [cytoplasm] + 0.0132414 prot_A2A8E7 [cytoplasm] + Tetradecenoylcarnitine(5) [mitochondrion] => 9E-Tetradecenoyl Coenzyme A [mitochondrion] + L-Carnitine [mitochondrion] + Proton [mitochondrion] + Nicotinamide Adenine Dinucleotide - Reduced [cytoplasm] | several | - | Cpt2 | -
HMR 2621 (reversible) | Tetradecenoylcarnitine(9) [cytoplasm] + L-Carnitine [mitochondrion] + 7.81775 prot_Q8VCA0 [cytoplasm] => Tetradecenoylcarnitine(9) [mitochondrion] + L-Carnitine [cytoplasm] | several | - | Slc22a19 | -
HMR 2621 | Tetradecenoylcarnitine(9) [mitochondrion] + L-Carnitine [cytoplasm] + 7.81775 prot_Q8VCA0 [cytoplasm] => Tetradecenoylcarnitine(9) [cytoplasm] + L-Carnitine [mitochondrion] | several | - | Slc22a19 | -
HMR 2621 (reversible) | Tetradecenoylcarnitine(9) [cytoplasm] + L-Carnitine [mitochondrion] + 4.52644 prot_Q9Z306 [cytoplasm] => Tetradecenoylcarnitine(9) [mitochondrion] + L-Carnitine [cytoplasm] | several | - | Slc22a4 | -
HMR 2621 | Tetradecenoylcarnitine(9) [mitochondrion] + L-Carnitine [cytoplasm] + 4.52644 prot_Q9Z306 [cytoplasm] => Tetradecenoylcarnitine(9) [cytoplasm] + L-Carnitine [mitochondrion] | several | - | Slc22a4 | -
HMR 2621 (reversible) | Tetradecenoylcarnitine(9) [cytoplasm] + L-Carnitine [mitochondrion] + 3.09369 prot_Q810T7 [cytoplasm] => Tetradecenoylcarnitine(9) [mitochondrion] + L-Carnitine [cytoplasm] | several | - | Slc22a30 | -
HMR 2621 | Tetradecenoylcarnitine(9) [mitochondrion] + L-Carnitine [cytoplasm] + 3.09369 prot_Q810T7 [cytoplasm] => Tetradecenoylcarnitine(9) [cytoplasm] + L-Carnitine [mitochondrion] | several | - | Slc22a30 | -
HMR 2621 (reversible) | Tetradecenoylcarnitine(9) [cytoplasm] + L-Carnitine [mitochondrion] + 13.5719 prot_Q8VDE6 [cytoplasm] => Tetradecenoylcarnitine(9) [mitochondrion] + L-Carnitine [cytoplasm] | several | - | Slc22a26 | -
HMR 2621 | Tetradecenoylcarnitine(9) [mitochondrion] + L-Carnitine [cytoplasm] + 13.5719 prot_Q8VDE6 [cytoplasm] => Tetradecenoylcarnitine(9) [cytoplasm] + L-Carnitine [mitochondrion] | several | - | Slc22a26 | -
HMR 2621 (reversible) | Tetradecenoylcarnitine(9) [cytoplasm] + L-Carnitine [mitochondrion] + 1.24268 prot_Q8BWE8 [cytoplasm] => Tetradecenoylcarnitine(9) [mitochondrion] + L-Carnitine [cytoplasm] | several | - | Slc22a28 | -
HMR 2621 | Tetradecenoylcarnitine(9) [mitochondrion] + L-Carnitine [cytoplasm] + 1.24268 prot_Q8BWE8 [cytoplasm] => Tetradecenoylcarnitine(9) [cytoplasm] + L-Carnitine [mitochondrion] | several | - | Slc22a28 | -
HMR 2621 (reversible) | Tetradecenoylcarnitine(9) [cytoplasm] + L-Carnitine [mitochondrion] + 3.94468 prot_Q76M72 [cytoplasm] => Tetradecenoylcarnitine(9) [mitochondrion] + L-Carnitine [cytoplasm] | several | - | Slc22a27 | -
HMR 2621 | Tetradecenoylcarnitine(9) [mitochondrion] + L-Carnitine [cytoplasm] + 3.94468 prot_Q76M72 [cytoplasm] => Tetradecenoylcarnitine(9) [cytoplasm] + L-Carnitine [mitochondrion] | several | - | Slc22a27 | -
HMR 2621 (reversible) | Tetradecenoylcarnitine(9) [cytoplasm] + L-Carnitine [mitochondrion] + 1.49338 prot_A0JNU1 [cytoplasm] => Tetradecenoylcarnitine(9) [mitochondrion] + L-Carnitine [cytoplasm] | several | - | Slc22a29 | -
HMR 2621 | Tetradecenoylcarnitine(9) [mitochondrion] + L-Carnitine [cytoplasm] + 1.49338 prot_A0JNU1 [cytoplasm] => Tetradecenoylcarnitine(9) [cytoplasm] + L-Carnitine [mitochondrion] | several | - | Slc22a29 | -
HMR 2621 (reversible) | Tetradecenoylcarnitine(9) [cytoplasm] + L-Carnitine [mitochondrion] + 25.5549 prot_A0A3B2WB35 [cytoplasm] => Tetradecenoylcarnitine(9) [mitochondrion] + L-Carnitine [cytoplasm] | several | - | Slc22a1 | -
HMR 2621 | Tetradecenoylcarnitine(9) [mitochondrion] + L-Carnitine [cytoplasm] + 25.5549 prot_A0A3B2WB35 [cytoplasm] => Tetradecenoylcarnitine(9) [cytoplasm] + L-Carnitine [mitochondrion] | several | - | Slc22a1 | -
HMR 2621 (reversible) | Tetradecenoylcarnitine(9) [cytoplasm] + L-Carnitine [mitochondrion] + 5.36892 prot_Q7TPW6 [cytoplasm] => Tetradecenoylcarnitine(9) [mitochondrion] + L-Carnitine [cytoplasm] | several | - | Slc25a20 | -
HMR 2621 | Tetradecenoylcarnitine(9) [mitochondrion] + L-Carnitine [cytoplasm] + 5.36892 prot_Q7TPW6 [cytoplasm] => Tetradecenoylcarnitine(9) [cytoplasm] + L-Carnitine [mitochondrion] | several | - | Slc25a20 | -
HMR 2621 (reversible) | Tetradecenoylcarnitine(9) [cytoplasm] + L-Carnitine [mitochondrion] + 0.415778 prot_Q8BL03 [cytoplasm] => Tetradecenoylcarnitine(9) [mitochondrion] + L-Carnitine [cytoplasm] | several | - | Slc25a29 | -
HMR 2621 | Tetradecenoylcarnitine(9) [mitochondrion] + L-Carnitine [cytoplasm] + 0.415778 prot_Q8BL03 [cytoplasm] => Tetradecenoylcarnitine(9) [cytoplasm] + L-Carnitine [mitochondrion] | several | - | Slc25a29 | -
Carnitine O-Acetyltransferase | 5Z-Tetradecenoyl Coenzyme A [mitochondrion] + L-Carnitine [mitochondrion] + 0.195369 prot_H7BX88 [cytoplasm] => Tetradecenoylcarnitine(9) [mitochondrion] + Coenzyme A [mitochondrion] | several | - | Crat | -
Carnitine O-Acetyltransferase (reversible) | Tetradecenoylcarnitine(9) [mitochondrion] + Coenzyme A [mitochondrion] + 0.195369 prot_H7BX88 [cytoplasm] => 5Z-Tetradecenoyl Coenzyme A [mitochondrion] + L-Carnitine [mitochondrion] | several | - | Crat | -
Carnitine O-Acetyltransferase | 5Z-Tetradecenoyl Coenzyme A [mitochondrion] + L-Carnitine [mitochondrion] + 0.0132414 prot_A2A8E7 [cytoplasm] => Tetradecenoylcarnitine(9) [mitochondrion] + Coenzyme A [mitochondrion] | several | - | Cpt2 | -
Carnitine O-Acetyltransferase (reversible) | Tetradecenoylcarnitine(9) [mitochondrion] + Coenzyme A [mitochondrion] + 0.0132414 prot_A2A8E7 [cytoplasm] => 5Z-Tetradecenoyl Coenzyme A [mitochondrion] + L-Carnitine [mitochondrion] | several | - | Cpt2 | -
HMR 2624 (reversible) | L-Carnitine [mitochondrion] + 7.73088 prot_Q8VCA0 [cytoplasm] + Pentadecanoylcarnitine [cytoplasm] => L-Carnitine [cytoplasm] + Pentadecanoylcarnitine [mitochondrion] | several | - | Slc22a19 | -
HMR 2624 | L-Carnitine [cytoplasm] + 7.73088 prot_Q8VCA0 [cytoplasm] + Pentadecanoylcarnitine [mitochondrion] => L-Carnitine [mitochondrion] + Pentadecanoylcarnitine [cytoplasm] | several | - | Slc22a19 | -
HMR 2624 (reversible) | L-Carnitine [mitochondrion] + 4.52644 prot_Q9Z306 [cytoplasm] + Pentadecanoylcarnitine [cytoplasm] => L-Carnitine [cytoplasm] + Pentadecanoylcarnitine [mitochondrion] | several | - | Slc22a4 | -
HMR 2624 | L-Carnitine [cytoplasm] + 4.52644 prot_Q9Z306 [cytoplasm] + Pentadecanoylcarnitine [mitochondrion] => L-Carnitine [mitochondrion] + Pentadecanoylcarnitine [cytoplasm] | several | - | Slc22a4 | -
HMR 2624 (reversible) | L-Carnitine [mitochondrion] + 2.72926 prot_Q810T7 [cytoplasm] + Pentadecanoylcarnitine [cytoplasm] => L-Carnitine [cytoplasm] + Pentadecanoylcarnitine [mitochondrion] | several | - | Slc22a30 | -
HMR 2624 | L-Carnitine [cytoplasm] + 2.72926 prot_Q810T7 [cytoplasm] + Pentadecanoylcarnitine [mitochondrion] => L-Carnitine [mitochondrion] + Pentadecanoylcarnitine [cytoplasm] | several | - | Slc22a30 | -
HMR 2624 (reversible) | L-Carnitine [mitochondrion] + 11.1737 prot_Q8VDE6 [cytoplasm] + Pentadecanoylcarnitine [cytoplasm] => L-Carnitine [cytoplasm] + Pentadecanoylcarnitine [mitochondrion] | several | - | Slc22a26 | -
HMR 2624 | L-Carnitine [cytoplasm] + 11.1737 prot_Q8VDE6 [cytoplasm] + Pentadecanoylcarnitine [mitochondrion] => L-Carnitine [mitochondrion] + Pentadecanoylcarnitine [cytoplasm] | several | - | Slc22a26 | -
HMR 2624 (reversible) | L-Carnitine [mitochondrion] + 1.24268 prot_Q8BWE8 [cytoplasm] + Pentadecanoylcarnitine [cytoplasm] => L-Carnitine [cytoplasm] + Pentadecanoylcarnitine [mitochondrion] | several | - | Slc22a28 | -
HMR 2624 | L-Carnitine [cytoplasm] + 1.24268 prot_Q8BWE8 [cytoplasm] + Pentadecanoylcarnitine [mitochondrion] => L-Carnitine [mitochondrion] + Pentadecanoylcarnitine [cytoplasm] | several | - | Slc22a28 | -
HMR 2624 (reversible) | L-Carnitine [mitochondrion] + 3.46978 prot_Q76M72 [cytoplasm] + Pentadecanoylcarnitine [cytoplasm] => L-Carnitine [cytoplasm] + Pentadecanoylcarnitine [mitochondrion] | several | - | Slc22a27 | -
HMR 2624 | L-Carnitine [cytoplasm] + 3.46978 prot_Q76M72 [cytoplasm] + Pentadecanoylcarnitine [mitochondrion] => L-Carnitine [mitochondrion] + Pentadecanoylcarnitine [cytoplasm] | several | - | Slc22a27 | -
HMR 2624 (reversible) | L-Carnitine [mitochondrion] + 1.49338 prot_A0JNU1 [cytoplasm] + Pentadecanoylcarnitine [cytoplasm] => L-Carnitine [cytoplasm] + Pentadecanoylcarnitine [mitochondrion] | several | - | Slc22a29 | -
HMR 2624 | L-Carnitine [cytoplasm] + 1.49338 prot_A0JNU1 [cytoplasm] + Pentadecanoylcarnitine [mitochondrion] => L-Carnitine [mitochondrion] + Pentadecanoylcarnitine [cytoplasm] | several | - | Slc22a29 | -